One subsystem of 1828556.0 (lanl/friendlyNets), a genome-scale metabolic model of Butyricicoccus sp. N54.MGS-46: 24 reactions and 26 genes.
The model file names no subsystems; reactions are grouped by the subsystem or pathway that their identifiers have in BiGG, VMH, KEGG or MetaCyc, so a group may be only a fragment of its pathway.

reaction | equation | compartment | EC | gene rule | PMID
ATP:CMP phosphotransferase | ATP + CMP + H+ <-> ADP + CDP | cytosol | 2.7.4.14, 2.7.4.25 | WP_110436100.1 or WP_117751971.1 or WP_118481267.1 | -
ATP:CDP phosphotransferase | ATP + CDP -> ADP + CTP | cytosol | 2.7.4.6 | - | -
2'-Deoxyuridine 5'-triphosphate:oxydized-thioredoxin 2'-oxidoreductase | trdrd + CTP -> dCTP + trdox + H2O | cytosol | 1.17.4.2 | WP_118479438.1 or WP_118480065.1 or WP_118753429.1 | -
NADPH:oxidized-thioredoxin oxidoreductase | NADPH + H+ + trdox <-> NADP + trdrd | cytosol | 1.6.4.5, 1.8.1.9 | WP_118480769.1 or WP_118481158.1 | -
2'-Deoxyuridine 5'-triphosphate:oxydized-thioredoxin 2'-oxidoreductase | UTP + trdrd -> dUTP + H2O + trdox | cytosol | 1.17.4.2 | WP_118479438.1 or WP_118480065.1 or WP_118753429.1 | -
dUTP nucleotidohydrolase | H2O + dUTP -> PPi + 2 H+ + dUMP | cytosol | 3.6.1.19, 3.6.1.23 | WP_118285774.1 | -
CTP diphosphohydrolase (diphosphate-forming) | H2O + CTP -> PPi + CMP + 2 H+ | cytosol | 3.6.1.-, 3.6.1.65, 3.6.1.8 | WP_270477775.1 | -
ATP:dCMP phosphotransferase | dCMP + ATP + H+ <-> dCDP + ADP | cytosol | 2.7.4.14, 2.7.4.25 | WP_110436100.1 or WP_117751971.1 or WP_118481267.1 | -
dCMP aminohydrolase | H2O + H+ + dCMP -> dUMP + NH3 | cytosol | 3.5.4.12 | WP_110436051.1 | -
(S)-Dihydroorotate amidohydrolase | S-Dihydroorotate + H2O <-> N-Carbamoyl-L-aspartate + H+ | cytosol | 3.5.2.3 | WP_270477494.1 | -
P1,P4-bis(5'-uridyl)-tetraphosphate uridylohydrolase | UppppU + H2O -> UTP + H+ + UMP | cytosol | 3.6.1.17 | WP_118358512.1 | -
Uridine triphosphate pyrophosphohydrolase | H2O + UTP -> PPi + 2 H+ + UMP | cytosol | 3.6.1.19, 3.6.1.8 | WP_270477775.1 | -
ATP:UMP phosphotransferase | ATP + H+ + UMP <-> ADP + UDP | cytosol | 2.7.4.14, 2.7.4.22, 2.7.4.4 | WP_110436479.1 | -
UTP:L-glutamine amido-ligase (ADP-forming) | H2O + ATP + L-Glutamine + UTP -> ADP + Phosphate + L-Glutamate + CTP + 2 H+ | cytosol | 6.3.4.2 | WP_117489902.1 | -
UTP:ammonia ligase(ADP-forming) | ATP + NH3 + UTP -> ADP + Phosphate + CTP + 2 H+ | cytosol | 6.3.4.2 | WP_117489902.1 | -
hydrogen-carbonate:L-glutamine amido-ligase (ADP-forming, carbamate-phosphorylating) | H2O + 2 ATP + L-Glutamine + H2CO3 -> 2 ADP + Phosphate + L-Glutamate + 2 H+ + Carbamoylphosphate | cytosol | 6.3.5.5 | WP_270478464.1 and WP_119214838.1 | -
Carbamoyl-phosphate:L-aspartate carbamoyltransferase | L-Aspartate + Carbamoylphosphate -> Phosphate + H+ + N-Carbamoyl-L-aspartate | cytosol | 2.1.3.2 | WP_118359360.1 | -
Uridine:phosphate alpha-D-ribosyltransferase | Uridine + Phosphate <-> Uracil + Ribose 1-phosphate | cytosol | 2.4.2.2, 2.4.2.3 | WP_110435086.1 | -
UMP:diphosphate phospho-alpha-D-ribosyltransferase | Uracil + PRPP -> PPi + H+ + UMP | cytosol | 2.4.2.9 | WP_118361225.1 and WP_118479444.1 | -
deoxyuridine:orthophosphate 2-deoxy-D-ribosyltransferase | Deoxyuridine + Phosphate <-> Uracil + deoxyribose-1-phosphate | cytosol | 2.4.2.1, 2.4.2.23, 2.4.2.3 | WP_118478930.1 | -
(S)-dihydroorotate:NAD+ oxidoreductase | NAD + S-Dihydroorotate <-> NADH + H+ + Orotate | cytosol | 1.3.1.14, 1.3.3.2 | WP_118753434.1 or WP_110435524.1 | -
Orotidine-5'-phosphate:diphosphate phospho-alpha-D-ribosyl-transferase | Orotate + PRPP -> PPi + H+ + Orotidylic acid | cytosol | 2.4.2.10 | WP_116705106.1 | -
orotidine-5'-phosphate carboxy-lyase (UMP-forming) | Orotidylic acid + H+ -> CO2 + UMP | cytosol | 4.1.1.23 | WP_117752127.1 | -
ATP:UDP phosphotransferase | ATP + UDP -> ADP + UTP | cytosol | 2.7.4.6 | - | -

Subsystem: Pyrimidine metabolism